NAD phosphorylation and dephosphorylation in an organism or community that the file does not name
Subsystem of Andres (Talon-Jost/SynCom), a genome-scale metabolic model of an organism or community that the file does not name. It holds 13 reactions and 7 genes.

reaction | equation | compartment | EC | gene rule | PMID
rxn00077_c0: ATP:NAD+ 2'-phosphotransferase | ATP + NAD => H+ + ADP + NADP | cytosol | 2.7.1.23 | gnl_DSMZ_unitig_0_quiver_consensus_2989235_2990089 | -
rxn00743_c0: Glycerone phosphate phosphohydrolase (alkaline optimum) | H2O + Glycerone-phosphate => Phosphate + Glycerone | cytosol | 3.1.3.2 | gnl_DSMZ_unitig_0_quiver_consensus_1357004_1357747 or gnl_DSMZ_unitig_0_quiver_consensus_3845212_3844103 or gnl_DSMZ_unitig_0_quiver_consensus_3846544_3845435 or gnl_DSMZ_unitig_0_quiver_consensus_5978647_5980140 | -
rxn01539_c0: thiamin monophosphate phosphohydrolase | H2O + Thiamine phosphate => Phosphate + Thiamin | cytosol | 3.1.3.2 | gnl_DSMZ_unitig_0_quiver_consensus_1357004_1357747 or gnl_DSMZ_unitig_0_quiver_consensus_3845212_3844103 or gnl_DSMZ_unitig_0_quiver_consensus_3846544_3845435 or gnl_DSMZ_unitig_0_quiver_consensus_5978647_5980140 | -
rxn02166_c0: 4-Nitrophenyl phosphate phosphohydrolase | H2O + 4-Nitrophenyl phosphate => Phosphate + PNP | cytosol | 3.1.3.2 | gnl_DSMZ_unitig_0_quiver_consensus_1357004_1357747 or gnl_DSMZ_unitig_0_quiver_consensus_3845212_3844103 or gnl_DSMZ_unitig_0_quiver_consensus_3846544_3845435 or gnl_DSMZ_unitig_0_quiver_consensus_5978647_5980140 | -
rxn03167_c0: 2-Amino-4-hydroxy-6-(erythro-1,2,3-trihydroxypropyl) dihydropteridine triphosphate phosphohydrolase (alkaline optimum) | 3 H2O + 7,8-Dihydroneopterin 3'-triphosphate => 3 Phosphate + 2 H+ + Dihydroneopterin | cytosol | 3.1.3.2, 3.1.3.1 | gnl_DSMZ_unitig_0_quiver_consensus_1357004_1357747 or gnl_DSMZ_unitig_0_quiver_consensus_3845212_3844103 or gnl_DSMZ_unitig_0_quiver_consensus_3846544_3845435 or gnl_DSMZ_unitig_0_quiver_consensus_5978647_5980140 | -
rxn09295_c0: NAD(P) transhydrogenase (periplasm) | NADH [cytosol] + NADP [cytosol] + 2 H+ [extracellular space] => 2 H+ [cytosol] + NAD [cytosol] + NADPH [cytosol] | several | 7.1.1.1, 1.6.1.5 | gnl_DSMZ_unitig_0_quiver_consensus_134438_133008 and gnl_DSMZ_unitig_0_quiver_consensus_135895_134480 | -
rxn10056_c0: NAD kinase (GTP) | NAD + GTP => H+ + NADP + GDP | cytosol | 2.7.1.23 | gnl_DSMZ_unitig_0_quiver_consensus_2989235_2990089 | -
rxn10057_c0: NAD kinase (dATP) | NAD + dATP => H+ + NADP + dADP | cytosol | 2.7.1.23 | gnl_DSMZ_unitig_0_quiver_consensus_2989235_2990089 | -
rxn10058_c0: NAD kinase (dGTP) | NAD + dGTP => H+ + NADP + dGDP | cytosol | 2.7.1.23 | gnl_DSMZ_unitig_0_quiver_consensus_2989235_2990089 | -
rxn10059_c0: NAD kinase (dCTP) | NAD + dCTP => H+ + NADP + dCDP | cytosol | 2.7.1.23 | gnl_DSMZ_unitig_0_quiver_consensus_2989235_2990089 | -
rxn10060_c0: NAD kinase (dTTP) | NAD + TTP => H+ + NADP + dTDP | cytosol | 2.7.1.23 | gnl_DSMZ_unitig_0_quiver_consensus_2989235_2990089 | -
rxn25123_c0: alkaline phosphatase | H2O + ethylphosphate => Phosphate + Ethanol | cytosol | 3.1.3.2, 3.1.3.1 | gnl_DSMZ_unitig_0_quiver_consensus_1357004_1357747 or gnl_DSMZ_unitig_0_quiver_consensus_3845212_3844103 or gnl_DSMZ_unitig_0_quiver_consensus_3846544_3845435 or gnl_DSMZ_unitig_0_quiver_consensus_5978647_5980140 | -
rxn27378_c0: TRANS-RXN0-277.cp | NADH [cytosol] + NADP [cytosol] + H+ [extracellular space] => H+ [cytosol] + NAD [cytosol] + NADPH [cytosol] | several | 7.1.1.1, 1.6.1.5 | gnl_DSMZ_unitig_0_quiver_consensus_134438_133008 and gnl_DSMZ_unitig_0_quiver_consensus_135895_134480 | -